Monoterpenoid biosynthesis in an organism or community that the file does not name
Subsystem of Automatically generated from KEGG database (eljungqvist/eciGEL), a genome-scale metabolic model of an organism or community that the file does not name. It holds 4 reactions and 2 genes.

1. (R)-ipsdienol:NADP+ oxidoreductase, EC 1.1.1.386
   NADP+ + (R)-Ipsdienol + 0.113067 prot_AKU27523.1 => NADPH + H+ + Ipsdienone  (cytosol)
   Genes: IB49_15245
   Note: Included by getKEGGModelForOrganism (using HMMs)

2. (R)-ipsdienol:NADP+ oxidoreductase (reversible), EC 1.1.1.386
   NADPH + H+ + Ipsdienone + 1.12793 prot_AKU27523.1 => NADP+ + (R)-Ipsdienol  (cytosol)
   Genes: IB49_15245
   Note: Included by getKEGGModelForOrganism (using HMMs)

3. 8-oxogeranial:NAD(P)+ oxidoreductase (cyclizing, cis-trans-nepetalactol forming), EC 1.3.1.99
   NADPH + H+ + (6E)-8-Oxogeranial + 1.33644 prot_AKU26651.1 => NADP+ + cis-trans-Nepetalactol  (cytosol)
   Genes: IB49_09520
   Note: Included by getKEGGModelForOrganism (using HMMs)

4. 8-oxogeranial:NAD(P)+ oxidoreductase (cyclizing, cis-trans-nepetalactol forming) (reversible), EC 1.3.1.99
   NADP+ + cis-trans-Nepetalactol + 2.79492 prot_AKU26651.1 => NADPH + H+ + (6E)-8-Oxogeranial  (cytosol)
   Genes: IB49_09520
   Note: Included by getKEGGModelForOrganism (using HMMs)

Genes: IB49_15245, IB49_09520